One subsystem of 862517.3 (emmamglass/ProbioticsAndWomensHealth), a genome-scale metabolic model of Peptoniphilus duerdenii ATCC BAA-1640: 13 reactions and 15 genes.
The model file names no subsystems; reactions are grouped by the subsystem or pathway that their identifiers have in BiGG, VMH, KEGG or MetaCyc, so a group may be only a fragment of its pathway.
Gene identifiers with a prefix, such as apr:Apre_1404, appear to be sequence matches in KEGG and can belong to other species.

1. L-Alanine:NAD+ oxidoreductase (deaminating), EC 1.4.1.1
   H2O + NAD + L-Alanine ⇌ NADH + NH3 + Pyruvate + H+  (cytosol)
   Genes: apr:Apre_1404

2. Alanine--Glyoxylate Aminotransferase, EC 2.6.1.44
   L-Alanine + Glyoxalate ⇌ Pyruvate + Glycine  (cytosol)
   Genes: pas:Pars_1870

3. 2-Oxosuccinamate amidohydrolase, EC 3.5.1.-, 3.5.1.3
   2-Oxosuccinamate + H2O ⇌ NH3 + Oxaloacetate  (cytosol)
   Genes: bcoh:BC6307_22660

4. 2-Oxoglutaramate amidohydrolase, EC 3.5.1.-, 3.5.1.111, 3.5.1.3
   2-Oxoglutaramate + H2O ⇌ NH3 + 2-Oxoglutarate  (cytosol)
   Genes: bcoh:BC6307_22660

5. GOGAT, EC 1.4.1.13
   NADP + 2 L-Glutamate ⇌ NADPH + 2-Oxoglutarate + L-Glutamine + H+  (cytosol)
   Genes: sva:SVA_2724 or phar:NCTC13077_00267 or dor:Desor_1274

6. Glutamate Dehydrogenase 2, EC 1.4.1.3, 1.4.1.4
   H2O + NADP + L-Glutamate ⇌ NH3 + NADPH + 2-Oxoglutarate + H+  (cytosol)
   Genes: sva:SVA_2724 or phar:NCTC13077_00267 or dor:Desor_1274

7. GLUN, EC 3.5.1.2, 3.5.1.38, 6.3.5.4
   H2O + L-Glutamine → NH3 + L-Glutamate  (cytosol)
   Genes: bpb:bpr_I2540 or haxi:HAALTHF_04080n

8. Glucosamine--Fructose-6-Phosphate Aminotransferase (Isomerizing), EC 2.6.1.16
   L-Glutamine + D-fructose-6-phosphate ⇌ L-Glutamate + D-Glucosamine phosphate  (cytosol)
   Genes: apr:Apre_0021

9. (S)-1-Pyrroline-5-Carboxylate:Nad+ Oxidoreductase, EC 1.5.1.12
   1-Pyrroline-5-carboxylate + 2 H2O + NAD ⇌ NADH + L-Glutamate + H+  (cytosol)

10. Aspartate Racemase, EC 5.1.1.13
   L-Aspartate ⇌ D-Aspartate  (cytosol)
   Genes: pmic:NW74_01815

11. ASNN, EC 3.5.1.1, 3.5.1.38
   L-Asparagine + H2O → NH3 + L-Aspartate  (cytosol)
   Genes: gee:GM3708_2006 or frc:KX01_641 or euu:ADJ67_00270

12. L-Aspartate ammonia-lyase, EC 3.5.1.38, 4.3.1.1
   L-Aspartate ⇌ Fumarate + NH3  (cytosol)
   Genes: fma:FMG_0521

13. L-Aspartate:ammonia ligase (AMP-forming), EC 6.3.1.1, 6.3.5.4
   ATP + NH3 + L-Aspartate → PPi + AMP + 2 H+ + L-Asparagine  (cytosol)
   Genes: ped:ING2D1G_0892

Subsystem: Alanine, aspartate and glutamate metabolism